One subsystem of AGORA2 Bifidobacterium bifidum LMG 13195, a genome-scale metabolic model of Bifidobacterium bifidum LMG 13195, version 2.01: 8 reactions and 10 genes.

1. N-acetylglutamate synthase, EC 2.3.1.1
   Acetyl-CoA + L-glutamate => N-acetyl-L-glutamate(2-) + CoA + H+  (cytosol)
   Genes: 1207542.3.1291_19_1.peg or 1207542.3.1291_19_1.peg
   MetaNetX MNXR30582

2. Acetylornithine deacetylase, reversible, EC 3.5.1.14, 3.5.1.16
   N(2)-acetyl-L-ornithine + H2O <=> Acetate + Ornithine  (cytosol)
   Genes: 1207542.3.1293_8.peg
   MetaNetX MNXR30607

3. L Citrulline N5 carbamoyldihydrolase
   L-citrulline + H2O + 2 H+ <=> CO2 + Ammonium + Ornithine  (cytosol)
   Genes: LMG13195_RS06955 or WP_003816791.1
   MetaNetX MNXR93673

4. Glycine Amidinotransferase, Cytosolic, EC 2.1.4.1
   L-arginine + Glycine <=> guanidinoacetic acid + Ornithine  (cytosol)
   Genes: LMG13195_RS07795 or WP_003813255.1
   MetaNetX MNXR100312

5. ornithine carbamoyltransferase, EC 2.1.3.3
   Carbamoyl phosphate + Ornithine <=> L-citrulline + H+ + phosphate  (cytosol)
   Genes: 1207542.3.1294_21.peg
   MetaNetX MNXR51003

6. Ornithine Decarboxylase, EC 4.1.1.17
   H+ + Ornithine => CO2 + Putrescine  (cytosol)
   Genes: WP_042995699.1 or LMG13195_RS03645
   Rhea 22967; KEGG R00670; MetaNetX MNXR102209

7. N-acetyl-g-glutamyl-phosphate reductase, EC 1.2.1.38
   2-acetamido-5-oxopentanoate + NADP+ + phosphate <=> N-acetyl-L-gamma-glutamyl phosphate(3-) + H+ + NADPH  (cytosol)
   Genes: 1207542.3.1292_5.peg
   MetaNetX MNXR571

8. L-Glutamate 5-Semialdehyde Dehydratase (Spontaneous)
   L-Glutamate 5-semialdehyde => 1-Pyrroline-5-carboxylate + H2O + H+  (cytosol)
   Rhea 28237; KEGG R03314; MetaNetX MNXR99897

Genes: 1207542.3.1291_19_1.peg, 1207542.3.1293_8.peg, 1207542.3.1292_5.peg, LMG13195_RS06955, WP_003816791.1, LMG13195_RS07795, WP_003813255.1, 1207542.3.1294_21.peg, WP_042995699.1, LMG13195_RS03645

Subsystem: Urea cycle